One subsystem of universe_grampos (cdanielmachado/carveme), a genome-scale metabolic model of an organism or community that the file does not name: 11 reactions.
The model file names no subsystems; reactions are grouped by the subsystem or pathway that their identifiers have in BiGG, VMH, KEGG or MetaCyc, so a group may be only a fragment of its pathway.

1. A6PAG
   ATP + D-Galactose → ADP + D-Galactose 6-phosphate + H+  (cytosol)

2. A6PAG2
   ATP + Beta D-Galactose → ADP + D-Galactose 6-phosphate + H+  (cytosol)

3. ABFPT2
   ATP + Beta-D-fructose → ADP + D-Fructose 6-phosphate + H+  (cytosol)

4. CD6P
   CTP + D-Fructose 6-phosphate → CDP + D-Fructose 1,6-bisphosphate + H+  (cytosol)

5. ID6P
   D-Fructose 6-phosphate + ITP → D-Fructose 1,6-bisphosphate + H+ + IDP  (cytosol)

6. UTP:D-fructose-6-phosphate 1-phosphotransferase EC:2.7.1.11
   D-Fructose 6-phosphate + UTP → D-Fructose 1,6-bisphosphate + H+ + UDP  (cytosol)
   MetaNetX MNXR105312

7. DGAK
   Alpha D-glucose → D-Fructose  (cytosol)

8. D Fructose 1 phosphate D glyceraldehyde 3 phosphate lyase, EC 4.1.2.13
   D-Fructose 1-phosphate ⇌ Dihydroxyacetone phosphate + D-Glyceraldehyde  (cytosol)
   Rhea 30851, 30852; KEGG R02568; MetaNetX MNXR99460

9. Mannose 1 phosphate guanylyltransferase, EC 2.7.7.13
   GTP + H+ + D-Mannose 1-phosphate → GDP-D-mannose + Diphosphate  (cytosol)
   Rhea 15229, 15230; KEGG R00885; MetaNetX MNXR101375

10. L-rhamnose transport via proton symport
   H+ [extracellular space] + L-Rhamnose [extracellular space] → H+ [cytosol] + L-Rhamnose [cytosol]
   Rhea 29947, 29948; MetaNetX MNXR104041

11. D sorbitol dehydrogenase  D fructose producing, EC 1.1.1.14, 1.1.1.15
   Nicotinamide adenine dinucleotide + D-Sorbitol → D-Fructose + H+ + Nicotinamide adenine dinucleotide - reduced  (cytosol)
   Rhea 33031, 33032; KEGG R00875; MetaNetX MNXR104283

Subsystem: Fructose and mannose metabolism